# Fatty acid degradation - Rhizobium rhizogenes K599
KEGG pathway aro00071
Organism: Rhizobium rhizogenes K599 (Prokaryotes > Bacteria > Alphaproteobacteria > Rhizobium)
The steps and any description are KEGG's general ones. This genome's genes are matched to them by orthology.
Class: Metabolism > Lipid metabolism

[beta-Oxidation (module M00087, partly present)]
Step 1: Palmitoyl-CoA => trans-Hexadec-2-enoyl-CoA. Palmitoyl-CoA + FAD <=> trans-Hexadec-2-enoyl-CoA + FADH2 (R01279, EC 1.3.8.7). Catalysed by acyl-CoA dehydrogenase: B0909_24885.
Step 2: trans-Hexadec-2-enoyl-CoA <=> (S)-3-Hydroxyhexadecanoyl-CoA. (S)-3-Hydroxyhexadecanoyl-CoA <=> trans-Hexadec-2-enoyl-CoA + H2O (R04738, EC 4.2.1.17). Catalysed by enoyl-CoA hydratase: B0909_11855; 3-hydroxyacyl-CoA dehydrogenase / enoyl-CoA hydratase / 3-hydroxybutyryl-CoA epimerase: B0909_11140.
Step 3: (S)-3-Hydroxyhexadecanoyl-CoA <=> 3-Oxopalmitoyl-CoA. (S)-3-Hydroxyhexadecanoyl-CoA + NAD+ <=> 3-Oxopalmitoyl-CoA + NADH + H+ (R04737, EC 1.1.1.35). Catalysed by 3-hydroxyacyl-CoA dehydrogenase / enoyl-CoA hydratase / 3-hydroxybutyryl-CoA epimerase: B0909_11140.
Step 4: 3-Oxopalmitoyl-CoA <=> Tetradecanoyl-CoA + Acetyl-CoA. Reaction R03991. No gene is listed for this step.
Step 5: Tetradecanoyl-CoA => trans-Tetradec-2-enoyl-CoA. Tetradecanoyl-CoA + FAD <=> trans-Tetradec-2-enoyl-CoA + FADH2 (R03990, EC 1.3.8.7). Catalysed by acyl-CoA dehydrogenase: B0909_24885.
Step 6: trans-Tetradec-2-enoyl-CoA <=> (S)-3-Hydroxytetradecanoyl-CoA. (S)-3-Hydroxytetradecanoyl-CoA <=> trans-Tetradec-2-enoyl-CoA + H2O (R04740, EC 4.2.1.17). Catalysed by enoyl-CoA hydratase: B0909_11855; 3-hydroxyacyl-CoA dehydrogenase / enoyl-CoA hydratase / 3-hydroxybutyryl-CoA epimerase: B0909_11140.
Step 7: (S)-3-Hydroxytetradecanoyl-CoA <=> 3-Oxotetradecanoyl-CoA. (S)-3-Hydroxytetradecanoyl-CoA + NAD+ <=> 3-Oxotetradecanoyl-CoA + NADH (R04739, EC 1.1.1.35). Catalysed by 3-hydroxyacyl-CoA dehydrogenase / enoyl-CoA hydratase / 3-hydroxybutyryl-CoA epimerase: B0909_11140.
Step 8: 3-Oxotetradecanoyl-CoA <=> Lauroyl-CoA + Acetyl-CoA. Reaction R03858. No gene is listed for this step.
Step 9: Lauroyl-CoA => 2-trans-Dodecenoyl-CoA. Lauroyl-CoA + FAD <=> 2-trans-Dodecenoyl-CoA + FADH2 (R03857, EC 1.3.8.7). Catalysed by acyl-CoA dehydrogenase: B0909_24885.
Step 10: 2-trans-Dodecenoyl-CoA <=> (S)-3-Hydroxydodecanoyl-CoA. (S)-3-Hydroxydodecanoyl-CoA <=> 2-trans-Dodecenoyl-CoA + H2O (R04170, EC 4.2.1.17). Catalysed by enoyl-CoA hydratase: B0909_11855; 3-hydroxyacyl-CoA dehydrogenase / enoyl-CoA hydratase / 3-hydroxybutyryl-CoA epimerase: B0909_11140.
Step 11: (S)-3-Hydroxydodecanoyl-CoA <=> 3-Oxododecanoyl-CoA. (S)-3-Hydroxydodecanoyl-CoA + NAD+ <=> 3-Oxododecanoyl-CoA + NADH + H+ (R04741, EC 1.1.1.35). Catalysed by 3-hydroxyacyl-CoA dehydrogenase / enoyl-CoA hydratase / 3-hydroxybutyryl-CoA epimerase: B0909_11140.
Step 12: 3-Oxododecanoyl-CoA <=> Decanoyl-CoA + Acetyl-CoA. Reaction R04742. No gene is listed for this step.
Step 13: Decanoyl-CoA => trans-Dec-2-enoyl-CoA. Decanoyl-CoA + FAD <=> trans-Dec-2-enoyl-CoA + FADH2 (R04754, EC 1.3.8.7). Catalysed by acyl-CoA dehydrogenase: B0909_24885.
Step 14: trans-Dec-2-enoyl-CoA <=> (S)-Hydroxydecanoyl-CoA. (S)-Hydroxydecanoyl-CoA <=> trans-Dec-2-enoyl-CoA + H2O (R04744, EC 4.2.1.17). Catalysed by enoyl-CoA hydratase: B0909_11855; 3-hydroxyacyl-CoA dehydrogenase / enoyl-CoA hydratase / 3-hydroxybutyryl-CoA epimerase: B0909_11140.
Step 15: (S)-Hydroxydecanoyl-CoA <=> 3-Oxodecanoyl-CoA. Reaction R04743. No gene is listed for this step.
Step 16: 3-Oxodecanoyl-CoA <=> Octanoyl-CoA + Acetyl-CoA. Reaction R03778. No gene is listed for this step.
Step 17: Octanoyl-CoA => trans-Oct-2-enoyl-CoA. Octanoyl-CoA + FAD <=> trans-Oct-2-enoyl-CoA + FADH2 (R03777, EC 1.3.8.7). Catalysed by acyl-CoA dehydrogenase: B0909_24885.
Step 18: trans-Oct-2-enoyl-CoA <=> (S)-3-Hydroxyoctanoyl-CoA. (S)-3-Hydroxyoctanoyl-CoA <=> trans-Oct-2-enoyl-CoA + H2O (R04746, EC 4.2.1.17). Catalysed by enoyl-CoA hydratase: B0909_11855; 3-hydroxyacyl-CoA dehydrogenase / enoyl-CoA hydratase / 3-hydroxybutyryl-CoA epimerase: B0909_11140.
Step 19: (S)-3-Hydroxyoctanoyl-CoA <=> 3-Oxooctanoyl-CoA. (S)-3-Hydroxyoctanoyl-CoA + NAD+ <=> 3-Oxooctanoyl-CoA + NADH + H+ (R04745, EC 1.1.1.35). Catalysed by 3-hydroxyacyl-CoA dehydrogenase / enoyl-CoA hydratase / 3-hydroxybutyryl-CoA epimerase: B0909_11140.
Step 20: 3-Oxooctanoyl-CoA <=> Hexanoyl-CoA + Acetyl-CoA. Reaction R04747. No gene is listed for this step.
Step 21: Hexanoyl-CoA => trans-Hex-2-enoyl-CoA. Hexanoyl-CoA + FAD <=> trans-Hex-2-enoyl-CoA + FADH2 (R04751, EC 1.3.8.1, 1.3.8.7). Catalysed by butyryl-CoA dehydrogenase: B0909_21260; acyl-CoA dehydrogenase: B0909_24885.
Step 22: trans-Hex-2-enoyl-CoA <=> (S)-Hydroxyhexanoyl-CoA. (S)-Hydroxyhexanoyl-CoA <=> trans-Hex-2-enoyl-CoA + H2O (R04749, EC 4.2.1.17). Catalysed by enoyl-CoA hydratase: B0909_11855; 3-hydroxyacyl-CoA dehydrogenase / enoyl-CoA hydratase / 3-hydroxybutyryl-CoA epimerase: B0909_11140.
Step 23: (S)-Hydroxyhexanoyl-CoA <=> 3-Oxohexanoyl-CoA. (S)-Hydroxyhexanoyl-CoA + NAD+ <=> 3-Oxohexanoyl-CoA + NADH + H+ (R04748, EC 1.1.1.35). Catalysed by 3-hydroxyacyl-CoA dehydrogenase / enoyl-CoA hydratase / 3-hydroxybutyryl-CoA epimerase: B0909_11140.
Step 24: 3-Oxohexanoyl-CoA <=> Butanoyl-CoA + Acetyl-CoA. Acetyl-CoA + Butanoyl-CoA <=> CoA + 3-Oxohexanoyl-CoA (R01177, EC 2.3.1.9). Catalysed by acetyl-CoA C-acetyltransferase: B0909_18910, B0909_11145, B0909_21255, B0909_25885.
Step 25: Butanoyl-CoA => Crotonoyl-CoA. Butanoyl-CoA + FAD <=> FADH2 + Crotonoyl-CoA (R01175, EC 1.3.8.1, 1.3.8.7). Catalysed by butyryl-CoA dehydrogenase: B0909_21260; acyl-CoA dehydrogenase: B0909_24885.
Step 26: Crotonoyl-CoA <=> (S)-3-Hydroxybutanoyl-CoA. (S)-3-Hydroxybutanoyl-CoA <=> Crotonoyl-CoA + H2O (R03026, EC 4.2.1.17). Catalysed by enoyl-CoA hydratase: B0909_11855; 3-hydroxyacyl-CoA dehydrogenase / enoyl-CoA hydratase / 3-hydroxybutyryl-CoA epimerase: B0909_11140.
Step 27: (S)-3-Hydroxybutanoyl-CoA <=> Acetoacetyl-CoA. (S)-3-Hydroxybutanoyl-CoA + NAD+ <=> Acetoacetyl-CoA + NADH + H+ (R01975, EC 1.1.1.35). Catalysed by 3-hydroxyacyl-CoA dehydrogenase / enoyl-CoA hydratase / 3-hydroxybutyryl-CoA epimerase: B0909_11140.
Step 28: Acetoacetyl-CoA <=> Acetyl-CoA. 2 Acetyl-CoA <=> CoA + Acetoacetyl-CoA (R00238, EC 2.3.1.9). Catalysed by acetyl-CoA C-acetyltransferase: B0909_18910, B0909_11145, B0909_21255, B0909_25885.

[Further reactions]
- Hexadecanoic acid <=> Palmitoyl-CoA. ATP + Hexadecanoic acid + CoA <=> AMP + Palmitoyl-CoA + Diphosphate (R01280, EC 6.2.1.3). Catalysed by long-chain-fatty-acid---CoA ligase: B0909_11420.
- (S)-3-Hydroxybutanoyl-CoA <=> (R)-3-Hydroxybutanoyl-CoA (R03276, EC 5.1.2.3). Catalysed by 3-hydroxyacyl-CoA dehydrogenase / enoyl-CoA hydratase / 3-hydroxybutyryl-CoA epimerase: B0909_11140.
- Acyl-carrier protein + Long-chain fatty acid <=> Long-chain acyl-[acyl-carrier protein]. ATP + Long-chain fatty acid + Acyl-carrier protein <=> AMP + Diphosphate + Long-chain acyl-[acyl-carrier protein] (R01406, EC 6.2.1.20). Catalysed by acyl-[acyl-carrier-protein]-phospholipid O-acyltransferase / long-chain-fatty-acid--[acyl-carrier-protein] ligase: B0909_18305.
- Glutaryl-CoA => Crotonoyl-CoA. Glutaryl-CoA + FAD <=> FADH2 + Crotonoyl-CoA + CO2 (R02487, EC 1.3.8.6). Catalysed by glutaryl-CoA dehydrogenase: B0909_15720.
- Primary alcohol <=> Aldehyde. Primary alcohol + NAD+ <=> Aldehyde + NADH + H+ (R00623, EC 1.1.1.1). Catalysed by S-(hydroxymethyl)glutathione dehydrogenase / alcohol dehydrogenase: B0909_04670; alcohol dehydrogenase, propanol-preferring: adhP (B0909_10375).
- Aldehyde <=> Fatty acid. Aldehyde + NAD+ + H2O <=> Fatty acid + NADH + H+ (R00631, EC 1.2.1.3). Catalysed by aldehyde dehydrogenase (NAD+): B0909_21660, B0909_13540.
- Oxidized rubredoxin => Reduced rubredoxin. 2 Reduced rubredoxin + NAD+ + H+ <=> 2 Oxidized rubredoxin + NADH (R02000, EC 1.18.1.3). Catalysed by 3-phenylpropionate/trans-cinnamate dioxygenase ferredoxin reductase component: B0909_14390, B0909_08310.

[Modules complete in this genome]
- beta-Oxidation, acyl-CoA synthesis (M00086)
